Model Exported from COBRA Toolbox (emilpaulitz/PCM): Nicotinate and nicotinamide metabolism
Organism: an organism or community that the file does not name
12 reactions and 2 genes.

1. L-aspartate:oxygen oxidoreductase (R00481), EC 1.4.3.16
   O2, oxygen + Aspartate → Hydrogen peroxide + iminoaspartate  (chloroplast)
   Genes: ATShahdara_5G22570

2. NADPH:NAD+ oxidoreductase (R00112), EC 1.6.1.1, 1.6.1.2, 1.6.1.3
   NAD+ + NADPH ⇌ NADH + NADP+  (chloroplast)

3. NAD+ phosphohydrolase (R00103), EC 3.6.1.22, 3.6.1.9
   H2O, water + NAD+ → Adenosine 5-monophosphate + 2 H+, proton + Nicotinamide D-ribonucleotide  (chloroplast)
   Genes: At5g20070
   Note: Imported from aragem model, gpr from Uniprot

4. nicotinamide amidohydrolase (R01268), EC 3.5.1.19
   H2O, water + H+, proton + Nicotinamide → Ammonia + Nicotinate  (chloroplast)
   Note: Evidence and GPR from Uniprot or BRENDA

5. 5-phospho-alpha-D-ribose 1-diphosphate:nicotinate ligase (ADP, diphosphate-forming) (R01724), EC 6.3.4.21
   H2O, water + Adenosine 5-triphosphate + 5-Phosphoribosyl 1-pyrophosphate + Nicotinate → Adenosine 5-diphosphate + Orthophosphate + Diphosphate, Pyrophosphate + H+, proton + Nicotinic acid ribonucleotide  (chloroplast)
   Note: Evidence and GPR from Uniprot or BRENDA

6. ATP:nicotinamide-nucleotide adenylyltransferase (R00137), EC 2.7.7.1, 2.7.7.18
   Adenosine 5-triphosphate + H+, proton + Nicotinamide D-ribonucleotide → NAD+ + Diphosphate, Pyrophosphate  (chloroplast)
   Note: Evidence and GPR from Uniprot or BRENDA

7. ATP:nicotinamide-nucleotide adenylyltransferase (R03005), EC 2.7.7.1, 2.7.7.18
   Adenosine 5-triphosphate + H+, proton + Nicotinic acid ribonucleotide → Diphosphate, Pyrophosphate + Deamino-NAD+  (chloroplast)
   Note: Evidence and GPR from Uniprot or BRENDA

8. deamino-NAD+ nucleotidohydrolase (R03004), EC 3.6.1.22, 3.6.1.9
   H2O, water + Deamino-NAD+ → Adenosine 5-monophosphate + 2 H+, proton + Nicotinic acid ribonucleotide  (chloroplast)
   Genes: At5g20070
   Note: Imported from aragem model, gpr from Uniprot

9. deamido-NAD+:ammonia ligase (AMP-forming) (R00189), EC 6.3.1.5, 6.3.5.1
   Adenosine 5-triphosphate + Ammonia + Deamino-NAD+ → NAD+ + Diphosphate, Pyrophosphate + Adenosine 5-monophosphate + H+, proton  (chloroplast)
   Note: Evidence and GPR from Uniprot or BRENDA

10. deamido-NAD+:L-glutamine amido-ligase (AMP-forming) (R00257), EC 6.3.5.1
   H2O, water + Adenosine 5-triphosphate + Glutamine + Deamino-NAD+ → NAD+ + Diphosphate, Pyrophosphate + Adenosine 5-monophosphate + Glutamate + H+, proton  (chloroplast)
   Note: Evidence and GPR from Uniprot or BRENDA

11. NADP+ 2'-phosphohydrolase (R00118), EC 3.1.3.108
   H2O, water + NADP+ → NAD+ + Orthophosphate  (chloroplast)
   Note: Evidence and GPR from Uniprot or BRENDA

12. succinate-semialdehyde:NAD+ oxidoreductase (R00713), EC 1.2.1.16, 1.2.1.24
   H2O, water + NAD+ + Succinate semialdehyde → NADH + H+, proton + Succinate  (chloroplast)
   Note: Evidence and GPR from Uniprot or BRENDA

Genes: ATShahdara_5G22570, At5g20070